Glycine and Serine Metabolism in Hungatella hathewayi WAL 18680
Subsystem of EMBL GEMs Hungatella hathewayi WAL 18680, a genome-scale metabolic model of Hungatella hathewayi WAL 18680. It holds 11 reactions and 20 genes.
The model file names no subsystems; reactions are grouped by the subsystem or pathway that their identifiers have in BiGG, VMH, KEGG or MetaCyc, so a group may be only a fragment of its pathway.

- NADP+ + D-Serine <=> 2-Aminomalonate semialdehyde + H+ + NADPH in the cytosol. D-serine dehydrogenase, encoded by WP_006782503.1.
- NADP+ + L-Serine <=> 2-Aminomalonate semialdehyde + H+ + NADPH in the cytosol. L-serine dehydrogenase (EC 1.1.1.276), encoded by WP_006782503.1 or WP_006782944.1.
- ATP + (R)-Glycerate => D-Glycerate 2-phosphate + ADP + H+ in the cytosol. Glycerate kinase (EC 2.7.1.31), encoded by WP_006778598.1 or WP_006780646.1.
- 3-Phospho-D-glycerate + NAD+ => 3-Phosphohydroxypyruvate + H+ + NADH in the cytosol. Phosphoglycerate dehydrogenase (EC 1.1.1.95), encoded by WP_006778839.1 or WP_006779144.1 or WP_006782752.1 or WP_034859562.1.
- 3-Phosphohydroxypyruvate + L-Glutamate => 2-Oxoglutarate + O-Phospho-L-serine in the cytosol. Phosphoserine transaminase (EC 2.6.1.52), encoded by WP_006778838.1.
- H2O + O-Phospho-L-serine => Phosphate + L-Serine in the cytosol. Phosphoserine phosphatase (L-serine) (EC 3.1.3.3), encoded by WP_006780365.1 or WP_006780804.1.
- L-Serine + 5,6,7,8-Tetrahydrofolate <=> Glycine + H2O + 5,10-Methylenetetrahydrofolate in the cytosol. Glycine hydroxymethyltransferase, reversible (EC 2.1.2.1), encoded by WP_006783015.1.
- Acetyl-CoA + Glycine <=> L-2-Amino-3-oxobutanoate + CoA in the cytosol. Glycine C-acetyltransferase (EC 2.3.1.37), encoded by WP_006782949.1.
- L-Serine => Ammonium + Pyruvate in the cytosol. L-serine deaminase (EC 4.3.1.19), encoded by WP_006780388.1 or (WP_006780571.1 and WP_006783032.1) or (WP_006783032.1 and WP_006783033.1).
- D-Serine => Ammonium + Pyruvate in the cytosol. D-serine deaminase (EC 4.3.1.18), encoded by WP_006782964.1.
- NAD+ + L-Threonine => L-2-Amino-3-oxobutanoate + H+ + NADH in the cytosol. L-threonine dehydrogenase (EC 1.1.1.103), encoded by WP_006779401.1 or WP_006782948.1.